iYY1101 (diCenzo-Lab/011_2023_Soybean_FBA): bja00190
Organism: an organism or community that the file does not name
23 reactions and 56 genes.

- Phosphate [cytoplasm] + ADP [cytoplasm] + 4 H+ [extracellular] -> H2O [cytoplasm] + 3 H+ [cytoplasm] + ATP [cytoplasm]. ATP synthase (four protons for one ATP) (periplasm) (EC 3.6.3.14), encoded by (bll1185 or bll1186) and bsl1187 and bll1188 and bll0439 and bll0440 and bll0441 and bll0442 and bll0443.
- 2 H+ [cytoplasm] + 0.5 O2 [cytoplasm] + Ubiquinol-8 [cytoplasm] -> H2O [cytoplasm] + 2 H+ [extracellular] + Ubiquinone-8 [cytoplasm]. cytochrome oxidase bd (ubiquinol-8: 2 protons) (periplasm), encoded by (blr2485 and blr2486 and (bll0282 or blr3729) and (bll0283 or blr3728).
- 4 H+ [cytoplasm] + 0.5 O2 [cytoplasm] + Ubiquinol-8 [cytoplasm] <-> H2O [cytoplasm] + 4 H+ [extracellular] + Ubiquinone-8 [cytoplasm]. cytochrome oxidase bo3 (ubiquinol-8: 4 protons) (periplasm), encoded by (bll3782 or bll3783 or blr1175) and (bll3784 or bll4480 or blr1171) and (bll3785 or bll4481 or blr1170) and blr2763 and blr2764 and blr2766 and bsr2765.
- Succinate + Ubiquinone-8 -> Fumarate + Ubiquinol-8 in the cytoplasm. succinate dehydrogenase (irreversible) (EC 1.3.99.1), encoded by blr0512 and blr0513 and blr0514 and blr0515.
- Glycerol 3-phosphate + Ubiquinone-8 -> Ubiquinol-8 + Dihydroxyacetone phosphate in the cytoplasm. glycerol-3-phosphate dehydrogenase (ubiquinone-8) (EC 1.1.99.5), no gene assigned.
- Ubiquinone-8 + D-Lactate -> Pyruvate + Ubiquinol-8 in the cytoplasm. D-lactate dehydrogenase (EC 1.1.2.4), no gene assigned.
- H2O + Pyruvate + Ubiquinone-8 -> CO2 + Acetate + Ubiquinol-8 in the cytoplasm. pyruvate oxidase (EC 1.2.2.2), no gene assigned.
- H+ + NADH + Ubiquinone-8 -> NAD+ + Ubiquinol-8 in the cytoplasm. NADH dehydrogenase (ubiquinone-8 ) (EC 1.6.5.3), encoded by blr6339 and (bll0717 or bll1051 or bll2792 or blr2205 or blr3727) and blr4279 and bll4904 and bll4905 and bll4906 and bll4907 and bll4908 and bll4909 and bll4910 and bll4911 and bll4912 and bll4914 and bll4916 and bll4917 and bll4918 and bll4919.
- H+ + NADPH + Ubiquinone-8 -> NADP+ + Ubiquinol-8 in the cytoplasm. NADPH Quinone Reductase (Ubiquinone-8) (EC 1.6.99.6), no gene assigned.
- 2 H+ [cytoplasm] + Ubiquinol-8 [cytoplasm] + Nitrate [cytoplasm] -> H2O [cytoplasm] + 2 H+ [extracellular] + Ubiquinone-8 [cytoplasm] + Nitrite [cytoplasm]. Nitrate reductase (Ubiquinol-8) (periplasm) (EC 1.7.99.4), no gene assigned.
- 5 H+ + 3 NADH + Nitrite -> 2 H2O + 3 NAD+ + NH3 in the cytoplasm. nitrite Reductase (NADH) (EC 1.7.1.15, 1.7.1.4), no gene assigned.
- H2O + Diphosphate -> 2 Phosphate in the cytoplasm. diphosphate phosphohydrolase (EC 3.6.1.1), encoded by bll5026 or (bll7647 or blr0548).
- H2O + Inorganic triphosphate <-> H+ + Phosphate + Diphosphate in the cytoplasm. Triphosphate phosphohydrolase (EC 3.6.1.25), no gene assigned.
- NADH [cytoplasm] + NADP+ [cytoplasm] + 2 H+ [extracellular] -> 2 H+ [cytoplasm] + NAD+ [cytoplasm] + NADPH [cytoplasm]. NAD(P) transhydrogenase (periplasm) (EC 1.6.1.1), no gene assigned.
- 4 H+ [cytoplasm] + NADH [cytoplasm] + Ubiquinone-8 [cytoplasm] -> NAD+ [cytoplasm] + 3 H+ [extracellular] + Ubiquinol-8 [cytoplasm]. NADH dehydrogenase (ubiquinone-8 & 3 protons) (periplasm) (EC 1.6.5.3), encoded by blr6339 and (bll0717 or bll1051 or bll2792 or blr2205 or blr3727) and blr4279 and bll4904 and bll4905 and bll4906 and bll4907 and bll4908 and bll4909 and bll4910 and bll4911 and bll4912 and bll4914 and bll4916 and bll4917 and bll4918 and bll4919.
- 2 H+ [cytoplasm] + Ubiquinone-8 [cytoplasm] + H2 [cytoplasm] -> 2 H+ [extracellular] + Ubiquinol-8 [cytoplasm]. hydrogenase (ubiquinone-8: 2 protons) (periplasm) (EC 1.18.99.1), no gene assigned.
- 2 H+ [cytoplasm] + 0.5 O2 [cytoplasm] + Menaquinol 8 [cytoplasm] -> H2O [cytoplasm] + 2 H+ [extracellular] + Menaquinone 8 [cytoplasm]. cytochrome oxidase bd (menaquinol-8: 2 protons) (periplasm), encoded by (blr2485 and blr2486 and (bll0282 or blr3729) and (bll0283 or blr3728).
- Glycerol 3-phosphate + Menaquinone 8 -> Menaquinol 8 + Dihydroxyacetone phosphate in the cytoplasm. glycerol-3-phosphate dehydrogenase (menaquinone-8) (EC 1.1.99.5), no gene assigned.
- 2 H+ [cytoplasm] + Menaquinol 8 [cytoplasm] + Nitrate [cytoplasm] -> H2O [cytoplasm] + 2 H+ [extracellular] + Menaquinone 8 [cytoplasm] + Nitrite [cytoplasm]. Nitrate reductase (Menaquinol-8) (periplasm), no gene assigned.
- 2 H+ [cytoplasm] + Menaquinone 8 [cytoplasm] + H2 [cytoplasm] -> 2 H+ [extracellular] + Menaquinol 8 [cytoplasm]. Hydrogenase (menaquinone8: 2 protons) (periplasm) (EC 1.18.99.1), no gene assigned.
- 4 H+ [cytoplasm] + NADH [cytoplasm] + Menaquinone 8 [cytoplasm] -> NAD+ [cytoplasm] + 3 H+ [extracellular] + Menaquinol 8 [cytoplasm]. NADH dehydrogenase (menaquinone-8 & 3 protons) (periplasm) (EC 1.6.5.3), encoded by blr6339 and (bll0717 or bll1051 or bll2792 or blr2205 or blr3727) and blr4279 and bll4904 and bll4905 and bll4906 and bll4907 and bll4908 and bll4909 and bll4910 and bll4911 and bll4912 and bll4914 and bll4916 and bll4917 and bll4918 and bll4919.
- H+ + NADH + Menaquinone 8 -> NAD+ + Menaquinol 8 in the cytoplasm. NADH dehydrogenase (menaquinone-8 & 0 protons) (EC 1.6.5.3), encoded by blr6339 and (bll0717 or bll1051 or bll2792 or blr2205 or blr3727) and blr4279 and bll4904 and bll4905 and bll4906 and bll4907 and bll4908 and bll4909 and bll4910 and bll4911 and bll4912 and bll4914 and bll4916 and bll4917 and bll4918 and bll4919.
- H+ + NADPH + Menaquinone 8 -> NADP+ + Menaquinol 8 in the cytoplasm. NADPH Quinone Reductase (Menaquinone-8) (EC 1.6.99.6), no gene assigned.

Genes: bll1185, bll1186, bsl1187, bll1188, bll0439, bll0440, bll0441, bll0442, bll0443, blr2485, blr2486, bll0282, blr3729, bll0283, blr3728, bll3782, bll3783, blr1175, bll3784, bll4480, blr1171, bll3785, bll4481, blr1170, blr2763, blr2764, blr2766, bsr2765, blr0512, blr0513, blr0514, blr0515, blr6339, bll0717, bll1051, bll2792, blr2205, blr3727, blr4279, bll4904, bll4905, bll4906, bll4907, bll4908, bll4909, bll4910, bll4911, bll4912, bll4914, bll4916, bll4917, bll4918, bll4919, bll5026, bll7647, blr0548